FNED7-bin-9 (celawson87/reverseEcology): Pentose phosphate pathway
Organism: an organism or community that the file does not name
12 reactions and 11 genes.
The model file names no subsystems; reactions are grouped by the subsystem or pathway that their identifiers have in BiGG, VMH, KEGG or MetaCyc, so a group may be only a fragment of its pathway.

1. ATP:D-ribose 5-phosphotransferase, EC 2.7.1.15
   ATP + D-Ribose ⇌ ADP + H+ + ribose-5-phosphate  (cytosol)
   Genes: FNED7-bin-9_CDS_2477

2. D ribose 5 phosphate aldose ketose isomerase, EC 5.3.1.6
   ribose-5-phosphate ⇌ D-Ribulose5-phosphate  (cytosol)
   Genes: FNED7-bin-9_CDS_1790

3. D-Ribulose-5-phosphate 3-epimerase, EC 5.1.3.1
   D-Ribulose5-phosphate ⇌ D-Xylulose5-phosphate  (cytosol)
   Genes: FNED7-bin-9_CDS_1535

4. Sedoheptulose 7 phosphate D glyceraldehyde 3 phosphate glycolaldehyde transferase, EC 2.2.1.1
   Glyceraldehyde3-phosphate + Sedoheptulose7-phosphate ⇌ ribose-5-phosphate + D-Xylulose5-phosphate  (cytosol)
   Genes: FNED7-bin-9_CDS_2195

5. ATP D ribose 5 phosphate diphosphotransferase, EC 2.7.6.1
   ATP + ribose-5-phosphate ⇌ AMP + H+ + PRPP  (cytosol)
   Genes: FNED7-bin-9_CDS_2655

6. ATP:2-dehydro-3-deoxy-D-gluconate 6-phosphotransferase, EC 2.7.1.178, 2.7.1.45
   ATP + 2-keto-3-deoxygluconate ⇌ ADP + H+ + 2-Keto-3-deoxy-6-phosphogluconate  (cytosol)
   Genes: FNED7-bin-9_CDS_2464

7. 2 dehydro 3 deoxy D gluconate 6 phosphate D glyceraldehyde 3 phosphate lyase, EC 4.1.2.-, 4.1.2.14
   2-Keto-3-deoxy-6-phosphogluconate ⇌ Pyruvate + Glyceraldehyde3-phosphate  (cytosol)
   Genes: FNED7-bin-9_CDS_2463 and FNED7-bin-9_CDS_2463

8. sedoheptulose 7 phosphate D glyceraldehyde 3 phosphate glyceronetransferase, EC 2.2.1.2
   Glyceraldehyde3-phosphate + Sedoheptulose7-phosphate ⇌ D-fructose-6-phosphate + D-Erythrose4-phosphate  (cytosol)
   Genes: FNED7-bin-9_CDS_2194

9. Deoxyribokinase, EC 2.7.1.15
   ADP + H+ + deoxyribose-5-phosphate ⇌ ATP + Thyminose  (cytosol)
   Genes: FNED7-bin-9_CDS_2477

10. beta-D-Glucose-6-phosphate:NADP+ 1-oxoreductase, EC 1.1.1.49
   NADP + beta-D-Glucose 6-phosphate ⇌ NADPH + H+ + 6-phospho-D-glucono-1-5-lactone  (cytosol)
   Genes: FNED7-bin-9_CDS_2585

11. 6-Phospho-D-glucono-1,5-lactone lactonohydrolase, EC 3.1.1.31
   H2O + 6-phospho-D-glucono-1-5-lactone → H+ + 6-Phospho-D-gluconate  (cytosol)
   Genes: FNED7-bin-9_CDS_2587

12. 6-Phospho-D-gluconate:NADP+ 2-oxidoreductase (decarboxylating), EC 1.1.1.351, 1.1.1.44
   NADP + 6-Phospho-D-gluconate → NADPH + CO2 + D-Ribulose5-phosphate  (cytosol)
   Genes: FNED7-bin-9_CDS_2586